Path2Models BMID000000142712: Riboflavin metabolism
Organism: Chlamydia trachomatis A/363
10 reactions and 10 genes.
The model assigns no subsystems; reactions are grouped by the KEGG pathway of their KEGG reaction, so a group may be only a fragment of its pathway. Arrows are two-way because the pipeline did not curate directions.

reaction | equation | compartment | EC | gene rule | PMID
MNXR55426_i: ATP:FMN adenylyltransferase | H(+) + ATP + flavin mononucleotide <=> diphosphate(3-) + FAD | intracellular | 2.7.7.2 | A363_00096 or MetaCyc_GJU4_97_MONOMER | -
MNXR2835_i: GTP 7,8-8,9-dihydrolase (diphosphate-forming) | 3 H2O + GTP <=> 2 H(+) + diphosphate(3-) + formate + 2,5-diamino-4-hydroxy-6-(5-phosphonatoribosylamino)pyrimidine(3-) | intracellular | 3.5.4.25 | A363_00785 or MetaCyc_GJU4_772_MONOMER | -
MNXR1583_i: 2,5-Diamino-6-hydroxy-4-(5-phosphoribosylamino)-pyrimidine 2-aminohydrolase | H(+) + H2O + 2,5-diamino-4-hydroxy-6-(5-phosphonatoribosylamino)pyrimidine(3-) <=> NH4(+) + 5-amino-6-(5-phospho-D-ribosylamino)uracil | intracellular | 3.5.4.26 | A363_00784 or MetaCyc_GJU4_771_MONOMER | -
MNXR745_i: 5-amino-6-(5-phosphoribitylamino)uracil:NADP+ 1'-oxidoreductase | H(+) + 5-amino-6-(5-phospho-D-ribosylamino)uracil + NADPH <=> 5-amino-6-(5-phospho-D-ribitylamino)uracil + NADP(+) | intracellular | 1.1.1.193 | A363_00784 or MetaCyc_GJU4_771_MONOMER | -
MNXR4352_i: R07280 | 5-amino-6-(D-ribitylamino)uracil + phosphate <=> 5-amino-6-(5-phospho-D-ribitylamino)uracil + H2O | intracellular | 3.1.3.- | - | -
MNXR55201_i: D-ribulose 5-phosphate formate-lyase (L-3,4-dihydroxybutan-2-one 4-phosphate-forming) | H(+) + 1-deoxy-L-glycero-tetrulose 4-phosphate + formate <=> D-ribulose 5-phosphate(2-) | intracellular | 4.1.99.12 | A363_00785 or MetaCyc_GJU4_772_MONOMER | -
MNXR55877_i: ATP:riboflavin 5'-phosphotransferase | H(+) + flavin mononucleotide + ADP <=> riboflavin + ATP | intracellular | 2.7.1.26 | A363_00096 or MetaCyc_GJU4_97_MONOMER | -
MNXR4584_i: 6,7-Dimethyl-8-(1-D-ribityl)lumazine:6,7-dimethyl-8-(1-D-ribityl)lumazine 2,3-butanediyltransferase | H(+) + riboflavin + 5-amino-6-(D-ribitylamino)uracil <=> H(+) + 2 6,7-dimethyl-8-(1-D-ribityl)lumazine | intracellular | 2.5.1.9 | A363_00433 or MetaCyc_GJU4_427_MONOMER | -
MNXR55878_i: 5-amino-6-(D-ribitylamino)uracil butanedionetransferase | H(+) + 6,7-dimethyl-8-(1-D-ribityl)lumazine + 2 H2O + phosphate <=> H(+) + 1-deoxy-L-glycero-tetrulose 4-phosphate + 5-amino-6-(D-ribitylamino)uracil | intracellular | 2.5.1.78, 2.5.1.9 | A363_00786 or MetaCyc_GJU4_773_MONOMER | -
MNXR57281_i: CTP:riboflavin 5'-phosphotransferase | H(+) + CDP + flavin mononucleotide <=> riboflavin + CTP(3-) | intracellular | 2.7.1.161 | A363_00096 | -